AGORA2 Streptococcus agalactiae BSU92, a genome-scale metabolic model of Streptococcus agalactiae BSU92: subsystems with one or two reactions

Benzoate degradation
1. 4-oxalocrotonate tautomerase, EC 5.3.2.6
   2-Hydroxymuconate ⇌ 4-Oxalocrotonate  (cytosol)
   Genes: SAG0108_RS111815
2. 4-carboxymuconolactone decarboxylase, EC 4.1.1.44
   2-Carboxy-2,5-dihydro-5-oxofuran-2-acetate + H+ → 5-Oxo-4,5-dihydrofuran-2-acetate + CO2  (cytosol)
   Genes: QOR44_RS02390 or SAG0108_RS119980

Zeatin biosynthesis
1. 2-Isopentenyl-diphosphate:ATP delta2-isopentenyltransferase
   ATP + Dimethylallyl diphosphate + H+ ⇌ Isopentenyladenosine-5-triphosphate + Diphosphate  (cytosol)
   Genes: WP_000690155.1 or SAG0108_RS112000
2. 2-Isopentenyl-diphosphate:ADP delta2-isopentenyltransferase
   ADP + Dimethylallyl diphosphate + H+ ⇌ Isopnetenyladenosine-5-diphosphate + Diphosphate  (cytosol)
   Genes: WP_000690155.1 or SAG0108_RS112000

Toluene degradation
1. (3S)-3-Hydroxyacyl-CoA:NAD+ oxidoreductase
   (Hydroxymethylphenyl)succinyl-CoA + NAD+ ⇌ Benzoylsuccinyl-CoA + H+ + NADH  (cytosol)
   Genes: SAG0108_RS113390
2. 4-Carboxymethyl-4-methylbut-2-en-1,4-olide methylmutase
   4-Methylmuconolactone ⇌ 3-Methylmuconolactone  (cytosol)
   Genes: WP_001182532.1

Carbon fixation pathways in prokaryotes
1. 3-Hydroxypropionyl-CoA hydro-lyase
   3-hydroxypropanoyl-CoA(4-) ⇌ H2O + acryloyl-CoA(4-)  (cytosol)
   Genes: WP_000667365.1

Aminobenzoate degradation
1. 4-Nitrophenyl phosphate phosphohydrolase, EC 3.1.3.1, 3.1.3.2, 3.1.3.41
   4-nitrophenyl phosphate(2-) + H2O → H+ + phosphate + 4-Hydroxynitrobenzene, p-Nitrophenol  (cytosol)
   Genes: QOR44_RS06790
2. Mandelonitrile benzaldehyde-lyase
   Benzaldehyde cyanohydrin ⇌ Benzaldehyde + hydrogen cyanide  (cytosol)
   Genes: WP_000934329.1

Plant polysaccharide degradation
1. UDP-apiose:apigenin 7-O-beta-D-glucoside 2-O-beta-D-apiofuranosyltransferase
   Apigenin 7-O-beta-D-glucoside + UDP-apiose ⇌ Apigenin 7-O-[beta-D-apiosyl-(1->2)-beta-D-glucoside] + H+ + UDP  (cytosol)
   Genes: SAG0108_RS116920
2. Digalacturonate hydrolase
   Digalacturonate + H2O ⇌ 2 D-Galacturonate  (cytosol)
   Genes: SAG0108_RS114395

N-glycan degradation
1. CMP-N-acetylneuraminate:alpha-N-acetylneuraminyl-2,3-beta-D-galactoside alpha-2,8-N-acetylneuraminyltransferase
   CMP-N-acetyl-beta-neuraminate(2-) + alpha-N-acetylneuraminosyl-(2->3)-beta-D-galactosyl-(1->4)-beta-D-glucosylceramide(1-) ⇌ CMP + GD3 + H+  (cytosol)
   Genes: SAG0108_RS120710
2. CMP-N-acetylneuraminate:alpha-N-acetylneuraminyl-2,3-beta-D-galactoside alpha-2,8-N-acetylneuraminyltransferase
   alpha-N-Acetylneuraminyl-2,3-beta-D-galactosyl-R + CMP-N-acetyl-beta-neuraminate(2-) ⇌ alpha-N-Acetylneuraminyl-2,8-alpha-N-acetylneuraminyl-2,3-beta-D- galactosyl-R + CMP + H+  (cytosol)
   Genes: SAG0108_RS120710

Biotin metabolism
1. biotin-carboxyl-carrier-protein:carbon-dioxide ligase (ADP-forming)
   Holocarboxylase (biotin covalent bound to Lys residue of apoC) + ATP + Bicarbonate → ADP + Carboxybiotin-carboxyl-carrier protein + H+ + phosphate  (cytosol)
   Genes: (SAG0108_RS116685 and SAG0108_RS116695 and SAG0108_RS115760 and unknown gene) or WP_001083996.1
2. Biotin synthase, EC 2.8.1.6
   S-Adenosyl-L-methionine + Dethiobiotin + Sulfur → Biotin + 5-Deoxyadenosine + H+ + L-methionine  (cytosol)
   Genes: 1154832.3.80.peg

Atrazine degradation
1. biuret amidohydrolase
   Biuret + H2O ⇌ Allophanate + Ammonium  (cytosol)
   Genes: SAG0108_RS119365 or SAG0108_RS114260 or def or WP_000594936.1
2. Biuret amidohydrolase
   Biuret + H2O + H+ ⇌ CO2 + Ammonium + Urea  (cytosol)
   Genes: def or WP_000594936.1 or SAG0108_RS119365 or SAG0108_RS114260

C5-branched dibasic acid metabolism
1. (3S)-citryl-CoA oxaloacetate-lyase (acetyl-CoA-forming)
   (3S)-Citryl-CoA ⇌ Acetyl-CoA + H+ + Oxaloacetate  (cytosol)
   Genes: SAG0108_RS112735 or WP_000134317.1
2. methyloxaloacetate carboxy-lyase (2-oxobutanoate-forming)
   2-Oxobutanoate + CO2 ⇌ H+ + Methyloxaloacetate  (cytosol)
   Genes: SAG0108_RS119320 or WP_000348826.1

Steroid metabolism
1. 3alpha,7alpha,24-trihydroxy-5beta-cholestanoyl-CoA oxidoreductase (NAD)
   25(S)-trihydroxycoprostanoyl-CoA + NAD+ ⇌ 3a,7a-Dihydroxy-5b-24-oxocholestanoyl-CoA + H+ + NADH  (cytosol)
   Genes: SAG0108_RS113390

tRNA Charging
1. glutamyl-tRNA reductase, EC 1.2.1.70
   L-Glutamyl-tRNA(Glu) + H+ + NADPH → L-Glutamate 1-semialdehyde + NADP+ + tRNA (Glu)  (cytosol)
2. Glutamyl-tRNA synthetase, EC 6.1.1.17
   ATP + L-glutamate + tRNA (Glu) → AMP + L-Glutamyl-tRNA(Glu) + Diphosphate  (cytosol)
   Genes: SAG0108_RS115070

Sphingolipid metabolism
1. Sphingomyelin Phosphodiesterase, EC 3.1.4.12
   H2O + sphingomyelin betaine → choline phosphate(1-) + N-acylsphingosine + H+  (cytosol)
   Genes: SAG0108_RS114480 or WP_000033919.1

Biosynthesis of siderophore group nonribosomal peptides
1. isochorismatase, EC 3.3.2.1
   H2O + Isochorismate → 2,3-Dihydro-2,3-dihydroxybenzoate + Pyruvate  (cytosol)
   Genes: WP_000128173.1 or SAG0108_RS113325 or WP_000158740.1

Lipopolysaccharide biosynthesis
1. 3-deoxy-manno-octulosonate cytidylyltransferase, EC 2.7.7.38
   CTP + 3-Deoxy-D-manno-2-octulosonate → CMP-3-deoxy-D-manno-octulosonate + Diphosphate  (cytosol)
   Genes: WP_000664688.1 or SAG0108_RS114350
2. dTDP-4-dehydrorhamnose reductase, reversible, EC 1.1.1.133
   dTDP-4-dehydro-6-deoxy-L-mannose(2-) + H+ + NADPH ⇌ dTDP-L-rhamnose + NADP+  (cytosol)
   Genes: SAG0108_RS119830 or SAG0108_RS119830

Histone phosphorylation
1. [Protein]-L-serine epimerase
   Protein serine ⇌ [Protein]-D-serine  (cytosol)
   Genes: racE or SAG0108_RS113050
2. ATP:protein-L-histidine N(pi)-phosphotransferase
   ATP + Protein histidine → ADP + H+ + Protein N-pros-phosphohistidine  (cytosol)
   Genes: WP_000047534.1 or SAG0108_RS119045

Limonene and pinene degradation
1. cis-2-Methyl-5-isopropylhexa-2,5-dienal dehydrogenase
   cis-2-Methyl-5-isopropylhexa-2,5-dienal + H2O + NAD+ ⇌ cis-2-Methyl-5-isopropylhexa-2,5-dienoic acid + 2 H+ + NADH  (cytosol)
   Genes: SAG0108_RS111690 or WP_000542448.1
2. trans-2-Methyl-5-isopropylhexa-2,5-dienal dehydrogenase
   H2O + NAD+ + trans-2-Methyl-5-isopropylhexa-2,5-dienal ⇌ 2 H+ + NADH + trans-2-Methyl-5-isopropylhexa-2,5-dienoic acid  (cytosol)
   Genes: WP_000542448.1 or SAG0108_RS111690

Primary amine metabolism
1. N-Methyl-2-oxoglutaramate methylamidohydrolase
   H2O + N-Methyl-2-oxoglutaramate ⇌ 2-Oxoglutarate + methylammonium  (cytosol)
   Genes: WP_000824603.1 or WP_000392202.1 or WP_000231326.1

Citric acid cycle
1. ITP oxaloacetate carboxy lyase adding ITP phosphoenolpyruvate forming, irreversible
   ITP(3-) + Oxaloacetate → CO2 + IDP(3-) + Phosphoenolpyruvate  (cytosol)
   Genes: WP_000595814.1 or SAG0108_RS111750

Unassigned
1. Oxaloacetate Decarboxylase, EC 1.1.1.38, 1.1.1.40, 4.1.1.-, 4.1.1.3
   H+ + Oxaloacetate → CO2 + Pyruvate  (cytosol)
   Genes: SAG0108_RS119320 or WP_000348826.1
2. ATP:(R)-Glycerate 3-Phosphotransferase Ec:2.7.1.31
   ATP + D-glycerate → 3-Phospho-D-glycerate + ADP + H+  (cytosol)
   Genes: WP_000869908.1 or SAG0108_RS0110920 or SAG0108_RS111590 or SAG0108_RS115940 or SAG0108_RS117020

Cyanoamino acid metabolism
1. (Z)-phenylacetaldehyde-oxime hydro-lyase
   (Z)-Phenylacetaldehyde oxime ⇌ Benzyl cyanide + H2O  (cytosol)
   Genes: WP_000625941.1 or WP_000369175.1 or SAG0108_RS113445

Oxidative phosphorylation
1. Inorganic Diphosphatase, EC 3.6.1.1
   H2O + Diphosphate → H+ + 2 phosphate  (cytosol)
   Genes: QOR44_RS06870 or SAG0108_RS119690

Lipoate metabolism
1. RE1944, EC 2.3.1.65
   ATP + Lipoate ⇌ lipoyl-AMP(1-) + Diphosphate  (cytosol)
   Genes: SAG0108_RS111710 or SAG0108_RS115510

Selenoamino acid metabolism
1. Se-Adenosylselenohomocysteine Hydrolase, EC 3.3.1.1
   H2O + Se-Adenosylselenohomocysteine → Adenosine + Selenohomocysteine  (cytosol)
   Genes: SAG0108_RS113325 or WP_000128173.1 or WP_000158740.1
2. Selenate Adenylyltransferase, EC 2.7.7.4
   ATP + H+ + selenate → Adenylylselenate + Diphosphate  (cytosol)
   Genes: WP_000802358.1

ROS detoxification
1. Superoxide Dismutase, EC 1.15.1.1
   2 H+ + 2 superoxide → Hydrogen peroxide + O2  (cytosol)
   Genes: SAG0108_RS115965
2. hydrogen peroxide reductase (thioredoxin), EC 1.11.1.7
   Hydrogen peroxide + Reduced thioredoxin → 2 H2O + Oxidized thioredoxin  (cytosol)
   Genes: SAG0108_RS113570

Taurine and hypotaurine metabolism
1. Hypotaurine:NAD+ Oxidoreductase
   H2O + Hypotaurine + NAD+ ⇌ H+ + NADH + Taurine  (cytosol)
   Genes: WP_000043877.1
2. L-arginine:taurine amidinotransferase
   L-arginine + Taurine ⇌ Ornithine + Taurocyamine  (cytosol)
   Genes: SAG0108_RS117940 or fsa or SAG0108_RS114095 or SAG0108_RS113730

Others
1. triphosphoribosyl-dephospho-CoA synthase
   ATP + Dephospho-CoA + H+ ⇌ Adenine + 2-(5-triphosphoribosyl)-3-dephospho-CoA  (cytosol)
   Genes: SAG0108_RS119525 or QOR44_RS02145 or SAG0108_RS112980 or upp
2. Peptide-methionine thioredoxin-disulfide S-oxidoreductase
   H2O + Peptide-L-methionine + Oxidized thioredoxin ⇌ Peptide-L-methionine (R)-S-oxide + Reduced thioredoxin  (cytosol)
   Genes: SAG0108_RS115410

CoA catabolism
1. ATP:Pantothenate 4-Phosphotransferase, EC 2.7.1.33
   N-[(R)-pantothenoyl]-L-cysteinate + ATP ⇌ N-((R)-4-Phosphopantothenoyl)-L-cysteine + ADP + H+  (cytosol)
   Genes: SAG0108_RS115325

Bile acid synthesis
1. Alcohol Dehydrogenase Bile Acid Biosynthesis
   NAD+ + 5beta-cholestane-3alpha,7alpha,26-triol ⇌ H+ + NADH + 3alpha,7alpha-dihydroxy-5beta-cholestan-26-al  (cytosol)
   Genes: SAG0108_RS119995 or SAG0108_RS118500 or QOR44_RS07990 or SAG0108_RS118505